Pathway: Ether lipid metabolism - Salmonella enterica subsp. enterica serovar Typhimurium 798
KEGG pathway sef00565
Organism: Salmonella enterica subsp. enterica serovar Typhimurium 798 (Prokaryotes > Bacteria > Enterobacteria > Salmonella)
Derived from the reference map by orthology, which does not show that the pathway is active here.
Class: Metabolism > Lipid metabolism

## Reactions
O-1-Alk-1-enyl-2-acyl-sn-glycero-3-phosphoethanolamine => 1-(1-Alkenyl)-sn-glycero-3-phosphoethanolamine. O-1-Alk-1-enyl-2-acyl-sn-glycero-3-phosphoethanolamine + H2O <=> 1-(1-Alkenyl)-sn-glycero-3-phosphoethanolamine + Carboxylate (R07379, EC 3.1.1.4). Catalysed by phospholipase A1/A2: pldA (UMN798_4296).
1-Radyl-2-acyl-sn-glycero-3-phosphocholine => 1-Organyl-2-lyso-sn-glycero-3-phosphocholine. 1-Radyl-2-acyl-sn-glycero-3-phosphocholine + H2O <=> 1-Organyl-2-lyso-sn-glycero-3-phosphocholine + Carboxylate (R07387, EC 3.1.1.4). Catalysed by phospholipase A1/A2: pldA.
